Tryptophan metabolism in Saccharomyces cerevisiae S288C
Subsystem of The Consensus Genome-Scale Metabolic Model of Yeast (saranicolesousa/S4WC), a genome-scale metabolic model of Saccharomyces cerevisiae S288C. It holds 21 reactions and 16 genes.

1. aldehyde dehydrogenase (indole-3-acetaldehyde, NAD), EC 1.2.1.5
   H2O + indol-3-ylacetaldehyde + NAD => 2 H+ + indole-3-acetate + NADH  (mitochondrion)
   Genes: ALD4 [YOR374W]

2. aldehyde dehydrogenase (indole-3-acetaldehyde, NADP), EC 1.2.1.5
   H2O + indol-3-ylacetaldehyde + NADP(+) => 2 H+ + indole-3-acetate + NADPH  (mitochondrion)
   Genes: ALD5 [YER073W] or ALD4 [YOR374W]
   Evidence: PMID 9675847

3. indole-3-pyruvate decarboxylase, EC 4.1.1.-, 4.1.1.1, 4.1.1.43, 4.1.1.74
   H+ + indole-3-pyruvate => carbon dioxide + indol-3-ylacetaldehyde  (cytoplasm)
   Genes: PDC6 [YGR087C] or PDC1 [YLR044C] or PDC5 [YLR134W]
   Evidence: PMID 12902239

4. aldehyde dehydrogenase (indole-3-acetaldehyde, NADP), EC 1.2.1.4
   H2O + indol-3-ylacetaldehyde + NADP(+) => 2 H+ + indole-3-acetate + NADPH  (cytoplasm)
   Genes: ALD6 [YPL061W]

5. Indole-3-acetaldehyde:NAD+ oxidoreductase, EC 1.2.1.3
   H2O + indol-3-ylacetaldehyde + NAD => 2 H+ + indole-3-acetate + NADH  (cytoplasm)
   Genes: HFD1 [YMR110C]
   Note: added after new annotation (PR #142)

6. L-tryptophan:oxygen 2,3-oxidoreductase (decyclizing), EC 1.13.11.52
   L-tryptophan + oxygen => N-formyl-L-kynurenine  (cytoplasm)
   Genes: BNA2 [YJR078W]
   Evidence: PMID 12062417

7. N-formyl-L-kynurenine amidohydrolase, EC 3.5.1.9
   H2O + N-formyl-L-kynurenine => formate + H+ + L-kynurenine  (cytoplasm)
   Genes: BNA7 [YDR428C]
   Evidence: PMID 18205391

8. kynureninase, EC 3.7.1.3
   H2O + L-kynurenine => anthranilate + H+ + L-alanine  (cytoplasm)
   Genes: BNA5 [YLR231C]
   Evidence: PMID 12062417

9. kynurenine aminotransferase, EC 2.6.1.7
   L-kynurenine + pyruvate <=> H2O + L-alanine + kynurenic acid  (cytoplasm)
   Genes: BNA3 [YJL060W]
   Evidence: PMID 18205391
   Note: MetaNetX ID curated (PR #220) | alternative MetaNetX ID MNXR99596 (PR #220) | model.S(610,847) curated (PR #222)

10. spontaneous kynurenic acid to quinaldic acid
   2 H+ + NADPH + kynurenic acid => H2O + NADP(+) + quinaldic acid  (cytoplasm)
   Evidence: PMID 18205391
   Note: MetaNetX ID curated (PR #220) | KEGG ID curated (PR #220) | model.S(951,848) curated (PR #222) | model.S(955,848) curated (PR #222) | model.S(610,848) curated (PR #222) | model.S(601,848) curated (PR #222)

11. kynurenine 3-monooxygenase, EC 1.14.13.9
   H+ + L-kynurenine + NADPH + oxygen => 3-hydroxy-L-kynurenine + H2O + NADP(+)  (cytoplasm)
   Genes: BNA4 [YBL098W]
   Evidence: PMID 12062417

12. 3-hydroxy-L-kynurenine hydrolase, EC 3.7.1.3
   3-hydroxy-L-kynurenine + H2O => 3-hydroxyanthranilate + H+ + L-alanine  (cytoplasm)
   Genes: BNA5 [YLR231C]
   Note: model.S(601,40) curated (PR #222)

13. 3-hydroxyanthranilate 3,4-dioxygenase, EC 1.13.11.6
   3-hydroxyanthranilate + oxygen => 2-amino-3-carboxymuconate-6-semialdehyde  (cytoplasm)
   Genes: BNA1 [YJR025C]
   Evidence: PMID 9539135
   Note: KEGG ID curated (PR #220) | model.S(601,42) curated (PR #222)

14. spontaneous 2-amino-3-carboxymuconate-6-semialdehyde to quinolinate
   2-amino-3-carboxymuconate-6-semialdehyde => H+ + H2O + quinolinate  (cytoplasm)
   Evidence: PMID 18205391
   Note: model.S(601,849) curated (PR #222)

15. 3-hydroxykynurenine aminotransferase (2-oxoglutarate), EC 2.6.1.7
   2-oxoglutarate + 3-hydroxy-L-kynurenine => H2O + L-glutamate + xanthurenate  (cytoplasm)
   Genes: BNA3 [YJL060W]
   Note: New rxns from databases curation (PR #304)

16. kynurenine aminotransferase (2-oxoglutarate), EC 2.6.1.7
   2-oxoglutarate + L-kynurenine => L-glutamate + 4-(2-aminophenyl)-2,4-dioxobutanoate  (cytoplasm)
   Genes: BNA3 [YJL060W]
   Note: New rxns from databases curation (PR #304)

17. L-tyrosine N-formyltransferase
   10-formyl-THF + L-tyrosine => H+ + N-formyl-L-tyrosine + THF  (cytoplasm)
   Genes: DIT1 [YDR403W]
   Evidence: PMID 8706696

18. N-formyltyrosine oxidase, EC 1.14.14.-
   H+ + 2 N-formyl-L-tyrosine + NADPH => N,N'-diformyldityrosine + NADP(+)  (cytoplasm)
   Genes: DIT2 [YDR402C] and DIT1 [YDR403W]
   Evidence: PMID 8706696
   Note: MetaNetX ID curated (PR #220)

19. phytoceramidase, EC 1.14.14.-
   cerotic acid + phytosphingosine => ceramide-2 (C26) + H2O  (endoplasmic reticulum)
   Genes: DIT2 [YDR402C]
   Note: MetaNetX ID curated (PR #220) | alternative MetaNetX ID MNXR110323 (PR #220) | model.S(611,709) curated (PR #222)

20. Indole-3-acetamide amidohydrolase, EC 3.5.1.4
   H2O + (Indol-3-yl)acetamide => ammonium + indole-3-acetate  (cytoplasm)
   Genes: AMD2 [YDR242W]
   Note: added after new annotation (PR #142) | rxnDirection curated (PR #227)

21. 5-Hydroxyindoleacetaldehyde:NAD+ oxidoreductase, EC 1.2.1.3
   H2O + NAD + 5-Hydroxyindoleacetaldehyde <=> 2 H+ + NADH + 5-Hydroxyindoleacetate  (cytoplasm)
   Genes: HFD1 [YMR110C]
   Note: added after new annotation (PR #142) | model.S(601,3662) curated (PR #222)